One subsystem of Model Exported from COBRA Toolbox (hongzhonglu/yeast_GEM_multi_omics_analysis), a genome-scale metabolic model of Saccharomyces cerevisiae S288C: 15 reactions and 12 genes.

1. aldehyde dehydrogenase (indole-3-acetaldehyde, NAD)
   H2O + indol-3-ylacetaldehyde + NAD -> 2 H+ + indole-3-acetate + NADH  (cytoplasm)
   Genes: ALD4 [YOR374W]

2. aldehyde dehydrogenase (indole-3-acetaldehyde, NADP)
   H2O + indol-3-ylacetaldehyde + NADP(+) -> 2 H+ + indole-3-acetate + NADPH  (cytoplasm)
   Genes: ALD5 [YER073W] or ALD4 [YOR374W]

3. indole-3-pyruvate decarboxylase
   H+ + indole-3-pyruvate -> CO2 + indol-3-ylacetaldehyde  (cytoplasm)
   Genes: PDC6 [YGR087C] or PDC1 [YLR044C] or PDC5 [YLR134W]

4. aldehyde dehydrogenase (indole-3-acetaldehyde, NADP)
   H2O + indol-3-ylacetaldehyde + NADP(+) -> 2 H+ + indole-3-acetate + NADPH  (cytoplasm)
   Genes: ALD6 [YPL061W]

5. L-tryptophan:oxygen 2,3-oxidoreductase (decyclizing)
   L-tryptophan + oxygen -> N-formyl-L-kynurenine  (cytoplasm)
   Genes: BNA2 [YJR078W]

6. N-formyl-L-kynurenine amidohydrolase
   H2O + N-formyl-L-kynurenine -> formate + H+ + L-kynurenine  (cytoplasm)
   Genes: BNA7 [YDR428C]

7. kynureninase
   H2O + L-kynurenine -> anthranilate + H+ + L-alanine  (cytoplasm)
   Genes: BNA5 [YLR231C]

8. kynurenine aminotransferase
   L-kynurenine + pyruvate <-> H2O + L-alanine + kynurenic acid  (cytoplasm)
   Genes: BNA3 [YJL060W]
   Note: MetaNetX ID curated (PR #220) | alternative MetaNetX ID MNXR99596 (PR #220) | model.S(610,847) curated (PR #222)

9. spontaneous kynurenic acid to quinaldic acid
   2 H+ + NADPH + kynurenic acid -> H2O + NADP(+) + quinaldic acid  (cytoplasm)
   Note: MetaNetX ID curated (PR #220) | KEGG ID curated (PR #220) | model.S(951,848) curated (PR #222) | model.S(955,848) curated (PR #222) | model.S(610,848) curated (PR #222) | model.S(601,848) curated (PR #222)

10. kynurenine 3-monooxygenase
   H+ + L-kynurenine + NADPH + oxygen -> 3-hydroxy-L-kynurenine + H2O + NADP(+)  (cytoplasm)
   Genes: BNA4 [YBL098W]

11. 3-hydroxy-L-kynurenine hydrolase
   3-hydroxy-L-kynurenine + H2O -> 3-hydroxyanthranilate + H+ + L-alanine  (cytoplasm)
   Genes: BNA5 [YLR231C]
   Note: model.S(601,40) curated (PR #222)

12. 3-hydroxyanthranilate 3,4-dioxygenase
   3-hydroxyanthranilate + oxygen -> 2-amino-3-carboxymuconate-6-semialdehyde  (cytoplasm)
   Genes: BNA1 [YJR025C]
   Note: KEGG ID curated (PR #220) | model.S(601,42) curated (PR #222)

13. spontaneous 2-amino-3-carboxymuconate-6-semialdehyde to quinolinate
   2-amino-3-carboxymuconate-6-semialdehyde -> H+ + H2O + quinolinate  (cytoplasm)
   Note: model.S(601,849) curated (PR #222)

14. 3-hydroxykynurenine aminotransferase (2-oxoglutarate)
   2-oxoglutarate + 3-hydroxy-L-kynurenine -> H2O + L-glutamate + xanthurenate  (cytoplasm)
   Genes: BNA3 [YJL060W]
   Note: New rxns from databases curation (PR #304)

15. kynurenine aminotransferase (2-oxoglutarate)
   2-oxoglutarate + L-kynurenine -> L-glutamate + 4-(2-aminophenyl)-2,4-dioxobutanoate  (cytoplasm)
   Genes: BNA3 [YJL060W]
   Note: New rxns from databases curation (PR #304)

Subsystem: Tryptophan metabolism